One subsystem of Rectum.out.p_ctg.gfa.seq.fa.len.linear.fa.bin.1271 (ParkinsonLab/ChickenGIT_modeling), a genome-scale metabolic model of an organism or community that the file does not name: 8 reactions and 6 genes.

1. ATP:L-aspartate 4-phosphotransferase, EC 2.7.2.4
   ATP + L-Aspartate <=> ADP + 4-Phospho-L-aspartate  (cytosol)
   Genes: sequence_1_477219_478412

2. L-Aspartate-4-semialdehyde:NADP+ oxidoreductase (phosphorylating), EC 1.2.1.11
   Phosphate + NADP + L-Aspartate4-semialdehyde <=> H+ + NADPH + 4-Phospho-L-aspartate  (cytosol)
   Genes: sequence_1_731429_732406

3. L-Aspartate-4-semialdehyde hydro-lyase (adding pyruvate and cyclizing), EC 4.3.3.7, 4.2.1.52
   Pyruvate + L-Aspartate4-semialdehyde => H2O + H+ + (2S,4S)-4-Hydroxy-2,3,4,5-tetrahydrodipicolinate  (cytosol)
   Genes: sequence_1_248762_247890

4. 2,3,4,5-Tetrahydrodipicolinate:NAD+ oxidoreductase, EC 1.17.1.8, 1.3.1.26
   H+ + NADH + (2S,4S)-4-Hydroxy-2,3,4,5-tetrahydrodipicolinate => H2O + NAD + tetrahydrodipicolinate  (cytosol)
   Genes: sequence_1_247213_246473

5. 2,3,4,5-Tetrahydrodipicolinate:NADP+ oxidoreductase, EC 1.17.1.8, 1.3.1.26
   H+ + NADPH + (2S,4S)-4-Hydroxy-2,3,4,5-tetrahydrodipicolinate => H2O + NADP + tetrahydrodipicolinate  (cytosol)
   Genes: sequence_1_247213_246473

6. LL-2,6-Diaminoheptanedioate 2-epimerase, EC 5.1.1.7
   LL-2,6-Diaminopimelate <=> meso-2,6-Diaminopimelate  (cytosol)
   Genes: sequence_2_246294_245458

7. meso-2,6-diaminoheptanedioate carboxy-lyase (L-lysine-forming), EC 4.1.1.20
   H+ + meso-2,6-Diaminopimelate => CO2 + L-Lysine  (cytosol)

8. LL-2,6-diaminoheptanedioate:2-oxoglutarate aminotransferase, EC 2.6.1.83
   2-Oxoglutarate + LL-2,6-Diaminopimelate => H2O + H+ + L-Glutamate + tetrahydrodipicolinate  (cytosol)
   Genes: sequence_2_243252_242023

Genes: sequence_1_477219_478412, sequence_1_731429_732406, sequence_1_248762_247890, sequence_2_246294_245458, sequence_1_247213_246473, sequence_2_243252_242023

Subsystem: L-lysine biosynthesis VI